Thiamine metabolism in Enterococcus hirae ATCC 9790
Subsystem of AGORA 1.03 Enterococcus hirae ATCC 9790, a genome-scale metabolic model of Enterococcus hirae ATCC 9790. It holds 9 reactions and 13 genes.

1. 4-amino-2-methyl-5-phosphomethylpyrimidine synthetase
   5-amino-1-(5-phospho-D-ribosyl)imidazole + H2O + NAD+ -> 4-Amino-2-methyl-5-phosphomethylpyrimidine + 2 Formate + 3 H+ + NADH  (cytosol)

2. phosphomethylpyrimidine kinase, EC 2.7.4.7
   4-Amino-2-methyl-5-phosphomethylpyrimidine + ATP -> 2-Methyl-4-amino-5-hydroxymethylpyrimidine diphosphate + ADP  (cytosol)
   Genes: 768486.3.peg.2249 or 768486.3.peg.2628 or 768486.3.peg.2648

3. thiamine-phosphate diphosphorylase, EC 2.5.1.3
   2-Methyl-4-amino-5-hydroxymethylpyrimidine diphosphate + 4-Methyl-5-(2-phosphoethyl)-thiazole + H+ -> Diphosphate + Thiamin monophosphate  (cytosol)
   Genes: 768486.3.peg.2650

4. thiamine-phosphate kinase, EC 2.7.4.16
   ATP + Thiamin monophosphate -> ADP + Thiamine diphosphate  (cytosol)
   Genes: g.27747.CDS.954

5. thiazole phosphate synthesis
   ATP + L-cysteine + 1-deoxy-D-xylulose 5-phosphate + L-tyrosine -> 4-Hydroxy-benzyl alcohol + 4-Methyl-5-(2-phosphoethyl)-thiazole + L-alanine + AMP + CO2 + H2O + H+ + Diphosphate  (cytosol)
   Genes: unknown gene and (g.27747.CDS.1057 or g.27747.CDS.2044 or g.27747.CDS.1370) and g.27747.CDS.1968 and unknown genes

6. Thiamin Pyrophosphokinase (Ec 2.7.6.2)
   ATP + Thiamin -> AMP + H+ + Thiamine diphosphate  (cytosol)
   Genes: g.27747.CDS.1082

7. thiaminase, EC 3.5.99.2
   H2O + Thiamin -> 4-Amino-5-hydroxymethyl-2-methylpyrimidine + 4-Methyl-5-(2-hydroxyethyl)-thiazole + H+  (cytosol)
   Genes: g.27747.CDS.2425 or g.27747.CDS.388

8. hydroxymethylpyrimidine kinase (ATP), EC 2.7.1.49
   4-Amino-5-hydroxymethyl-2-methylpyrimidine + ATP -> 4-Amino-2-methyl-5-phosphomethylpyrimidine + ADP + H+  (cytosol)
   Genes: 768486.3.peg.2249 or 768486.3.peg.2628 or 768486.3.peg.2648

9. hydroxyethylthiazole kinase, EC 2.7.1.50
   4-Methyl-5-(2-hydroxyethyl)-thiazole + ATP -> 4-Methyl-5-(2-phosphoethyl)-thiazole + ADP + H+  (cytosol)
   Genes: g.27747.CDS.2369

Genes: g.27747.CDS.2369, 768486.3.peg.2249, 768486.3.peg.2628, 768486.3.peg.2648, g.27747.CDS.1057, g.27747.CDS.2044, g.27747.CDS.1370, g.27747.CDS.1968, g.27747.CDS.1082, g.27747.CDS.2425, g.27747.CDS.388, g.27747.CDS.954, 768486.3.peg.2650